# Biotin metabolism - Stenotrophomonas sp. Pemsol
KEGG pathway steo00780
Organism: Stenotrophomonas sp. Pemsol (Prokaryotes > Bacteria > other Gammaproteobacteria > Stenotrophomonas)
Projected from a reference pathway through KEGG orthologs, so not all of it need apply to this organism.
Only part of this genome's gene assignments is listed here.
Class: Metabolism > Metabolism of cofactors and vitamins

## Biotin biosynthesis, pimeloyl-ACP/CoA => biotin (module M00123, complete in this genome)
1. Pimeloyl-[acyl-carrier protein] => 8-Amino-7-oxononanoate. Pimeloyl-[acyl-carrier protein] + L-Alanine <=> 8-Amino-7-oxononanoate + Acyl-carrier protein + CO2 (R10124, EC 2.3.1.47). Catalysed by 8-amino-7-oxononanoate synthase: bioF (PEM_17305).
2. New starting compound: Pimeloyl-CoA => 8-Amino-7-oxononanoate. Pimeloyl-CoA + L-Alanine <=> 8-Amino-7-oxononanoate + CoA + CO2 (R03210, EC 2.3.1.47). Catalysed by 8-amino-7-oxononanoate synthase: bioF.
3. 8-Amino-7-oxononanoate => 7,8-Diaminononanoate. S-Adenosyl-L-methionine + 8-Amino-7-oxononanoate <=> S-Adenosyl-4-methylthio-2-oxobutanoate + 7,8-Diaminononanoate (R03231, EC 2.6.1.62). Catalysed by adenosylmethionine---8-amino-7-oxononanoate aminotransferase: PEM_12835.
4. 7,8-Diaminononanoate => Dethiobiotin. ATP + 7,8-Diaminononanoate + CO2 <=> ADP + Orthophosphate + Dethiobiotin (R03182, EC 6.3.3.3). Catalysed by dethiobiotin synthetase: bioD (PEM_00865).
5. Dethiobiotin => Biotin. Dethiobiotin + Sulfur donor + 2 S-Adenosyl-L-methionine + 2 e- + 2 H+ <=> Biotin + 2 L-Methionine + 2 5'-Deoxyadenosine (R01078, EC 2.8.1.6). Catalysed by biotin synthase: bioB (PEM_17300).

## Pimeloyl-ACP biosynthesis, BioC-BioH pathway, malonyl-ACP => pimeloyl-ACP (module M00572, partly present)
1. Malonyl-[acyl-carrier protein] => Malonyl-[acp] methyl ester. S-Adenosyl-L-methionine + Malonyl-[acyl-carrier protein] <=> S-Adenosyl-L-homocysteine + Malonyl-[acp] methyl ester (R09543, EC 2.1.1.197). Catalysed by malonyl-CoA O-methyltransferase: bioC (PEM_17320).
2. Malonyl-[acp] methyl ester => 3-Ketoglutaryl-[acp] methyl ester. Malonyl-[acp] methyl ester + Malonyl-[acyl-carrier protein] <=> 3-Ketoglutaryl-[acp] methyl ester + CO2 + Acyl-carrier protein (R10115, EC 2.3.1.179, 2.3.1.41). Catalysed by 3-oxoacyl-[acyl-carrier-protein] synthase I: PEM_00805; 3-oxoacyl-[acyl-carrier-protein] synthase II: fabF (PEM_02985), PEM_17700.
3. 3-Ketoglutaryl-[acp] methyl ester => 3-Hydroxyglutaryl-[acp] methyl ester. 3-Ketoglutaryl-[acp] methyl ester + NADPH + H+ <=> 3-Hydroxyglutaryl-[acp] methyl ester + NADP+ (R10116, EC 1.1.1.100). Catalysed by 3-oxoacyl-[acyl-carrier protein] reductase: PEM_17315.
4. 3-Hydroxyglutaryl-[acp] methyl ester => Enoylglutaryl-[acp] methyl ester. 3-Hydroxyglutaryl-[acp] methyl ester <=> Enoylglutaryl-[acp] methyl ester + H2O (R10117, EC 4.2.1.59). Catalysed by 3-hydroxyacyl-[acyl-carrier-protein] dehydratase: fabZ (PEM_04785).
5. Enoylglutaryl-[acp] methyl ester => Glutaryl-[acp] methyl ester. Reaction R10118.
6. Glutaryl-[acp] methyl ester => 3-Ketopimeloyl-[acp] methyl ester. Glutaryl-[acp] methyl ester + Malonyl-[acyl-carrier protein] <=> 3-Ketopimeloyl-[acp] methyl ester + CO2 + Acyl-carrier protein (R10119, EC 2.3.1.179, 2.3.1.41). Catalysed by 3-oxoacyl-[acyl-carrier-protein] synthase I: PEM_00805; 3-oxoacyl-[acyl-carrier-protein] synthase II: fabF, PEM_17700.
7. 3-Ketopimeloyl-[acp] methyl ester => 3-Hydroxypimeloyl-[acp] methyl ester. 3-Ketopimeloyl-[acp] methyl ester + NADPH + H+ <=> 3-Hydroxypimeloyl-[acp] methyl ester + NADP+ (R10120, EC 1.1.1.100). Catalysed by 3-oxoacyl-[acyl-carrier protein] reductase: PEM_17315.
8. 3-Hydroxypimeloyl-[acp] methyl ester => Enoylpimeloyl-[acp] methyl ester. 3-Hydroxypimeloyl-[acp] methyl ester <=> Enoylpimeloyl-[acp] methyl ester + H2O (R10121, EC 4.2.1.59). Catalysed by 3-hydroxyacyl-[acyl-carrier-protein] dehydratase: fabZ.
9. Enoylpimeloyl-[acp] methyl ester => Pimeloyl-[acyl-carrier protein] methyl ester. Reaction R10122.
10. Pimeloyl-[acyl-carrier protein] methyl ester => Pimeloyl-[acyl-carrier protein]. Pimeloyl-[acyl-carrier protein] methyl ester + H2O <=> Pimeloyl-[acyl-carrier protein] + Methanol (R09725, EC 3.1.1.85). Catalysed by pimeloyl-[acyl-carrier protein] methyl ester esterase: bioH (PEM_17310).

## Further reactions
  8-Amino-7-(carboxyamino)nonanoate => Dethiobiotin. 8-Amino-7-(carboxyamino)nonanoate + ATP <=> Dethiobiotin + ADP + Orthophosphate (R12934, EC 6.3.3.3). Catalysed by dethiobiotin synthetase: bioD.
  Biotin => Biotinyl-5'-AMP. ATP + Biotin <=> Diphosphate + Biotinyl-5'-AMP (R01074, EC 6.3.4.15). Catalysed by BirA family transcriptional regulator, biotin operon repressor / biotin---[acetyl-CoA-carboxylase] ligase: PEM_19805.
  Biotinyl-5'-AMP => Holo-[carboxylase]. Biotinyl-5'-AMP + Apo-[carboxylase] <=> AMP + Holo-[carboxylase] (R05145, EC 6.3.4.15). Catalysed by BirA family transcriptional regulator, biotin operon repressor / biotin---[acetyl-CoA-carboxylase] ligase: PEM_19805.

## Modules complete in this genome
  Biotin biosynthesis, pimeloyl-ACP/CoA => biotin (M00123)
